One subsystem of Gut microbiome atlas model msp_0378, a genome-scale metabolic model of [Eubacterium] sp. CAG:156 (metagenomic species pangenome msp_0378): 3 reactions.
The model file names no subsystems; reactions are grouped by the subsystem or pathway that their identifiers have in BiGG, VMH, KEGG or MetaCyc, so a group may be only a fragment of its pathway.

- H2O + trans-2-Enoyl-OPC8-CoA → 3-Hydroxy-OPC8-CoA in the cytosol. rxn07679 (EC 4.2.1.17, 4.2.1.74), no gene assigned.
- H2O + trans-2-Enoyl-OPC6-CoA → 3-Hydroxy-OPC6-CoA in the cytosol. rxn07683 (EC 4.2.1.17, 4.2.1.74), no gene assigned.
- H2O + trans-2-Enoyl-OPC4-CoA → 3-Hydroxy-OPC4-CoA in the cytosol. rxn07687 (EC 4.2.1.17, 4.2.1.74), no gene assigned.

Subsystem: alpha-Linolenic acid metabolism